Pathway: Glutathione metabolism - Chloroflexus aurantiacus Y-400-fl
KEGG pathway chl00480
Organism: Chloroflexus aurantiacus Y-400-fl (Prokaryotes > Bacteria > Chloroflexota > Chloroflexus)
Genes are placed on KEGG's reference pathway by orthology. The organism may not use every step.
Class: Metabolism > Metabolism of other amino acids

## Reactions
* L-Glutamate => gamma-L-Glutamyl-L-cysteine. ATP + L-Glutamate + L-Cysteine <=> ADP + Orthophosphate + gamma-L-Glutamyl-L-cysteine (R00894, EC 6.3.2.2). Catalysed by glutamate---cysteine ligase / carboxylate-amine ligase: Chy400_3862.
* 5-Oxoproline => L-Glutamate. ATP + 5-Oxoproline + 2 H2O <=> ADP + Orthophosphate + L-Glutamate (R00251, EC 3.5.2.9). Catalysed by 5-oxoprolinase (ATP-hydrolysing) subunit A: Chy400_1437; 5-oxoprolinase (ATP-hydrolysing) subunit B: Chy400_1436; 5-oxoprolinase (ATP-hydrolysing) subunit C: Chy400_1589.
* Glutathione => Glutathione disulfide. Hydrogen peroxide + 2 Glutathione <=> Glutathione disulfide + 2 H2O (R00274, EC 1.11.1.9). Catalysed by glutathione peroxidase: Chy400_3014, Chy400_3971.
* Glutathione => Cys-Gly + L-Glutamate. Glutathione + H2O <=> Cys-Gly + L-Glutamate (R00494, EC 3.4.19.13). Catalysed by gamma-glutamyltranspeptidase / glutathione hydrolase: Chy400_2205.
* Cys-Gly => Glycine + L-Cysteine. Cys-Gly + H2O <=> L-Cysteine + Glycine (R00899, EC 3.4.11.1). Catalysed by leucyl aminopeptidase: Chy400_3601.
* Glutathione + L-Amino acid => (5-L-Glutamyl)-L-amino acid + Cys-Gly. Glutathione + L-Amino acid <=> Cys-Gly + (5-L-Glutamyl)-L-amino acid (R01262, EC 2.3.2.2). Catalysed by gamma-glutamyltranspeptidase / glutathione hydrolase: Chy400_2205.
* R-S-Glutathione => R-S-Cysteinylglycine + L-Glutamate. R-S-Glutathione + H2O <=> R-S-Cysteinylglycine + L-Glutamate (R03916, EC 2.3.2.2). Catalysed by gamma-glutamyltranspeptidase / glutathione hydrolase: Chy400_2205.
* R-S-Cysteinylglycine => S-Substituted L-cysteine + Glycine. R-S-Cysteinylglycine + H2O <=> S-Substituted L-cysteine + Glycine (R04951, EC 3.4.11.1). Catalysed by leucyl aminopeptidase: Chy400_3601.
* NADP+ => NADPH. Isocitrate + NADP+ <=> 2-Oxoglutarate + CO2 + NADPH + H+ (R00267, EC 1.1.1.42). Catalysed by isocitrate dehydrogenase: Chy400_3133.
* NADP+ => NADPH. 6-Phospho-D-gluconate + NADP+ <=> D-Ribulose 5-phosphate + CO2 + NADPH + H+ (R01528, EC 1.1.1.44). Catalysed by 6-phosphogluconate dehydrogenase: Chy400_0536.
* NADP+ => NADPH. beta-D-Glucose 6-phosphate + NADP+ <=> D-Glucono-1,5-lactone 6-phosphate + NADPH + H+ (R02736, EC 1.1.1.363, 1.1.1.49). Catalysed by glucose-6-phosphate 1-dehydrogenase: Chy400_0537.
